One subsystem of AGORA2 Escherichia coli MS 84 1, a genome-scale metabolic model of Escherichia coli MS 84 1, version 2.01: 6 reactions and 8 genes.

1. Carnityl-CoA dehydratse, EC 4.2.1.149
   L-Carnitinyl-CoA <-> crotonobetainyl-CoA + H2O  (cytosol)
   Genes: HMPREF9536_RS10100 or WP_000004404.1
   MetaNetX MNXR20191

2. 2,3-dihydroxybenzoate adenylate synthase, EC 2.7.7.58
   2,3-Dihydroxybenzoate + ATP + H+ -> (2,3-Dihydroxybenzoyl)adenylate + Diphosphate  (cytosol)
   Genes: HMPREF9536_RS00630
   MetaNetX MNXR1543

3. Protein arginine iminohydrolase
   L-Arginyl-Protein + H2O + H+ <-> Ammonium + Protein L-citrulline  (cytosol)
   Genes: HMPREF9536_RS18985

4. NADPH protein-disulfide oxidoreductase
   NADP+ + Protein dithiol <-> H+ + NADPH + Protein disulfide  (cytosol)
   Genes: HMPREF9536_RS08075
   MetaNetX MNXR7442

5. triphosphoribosyl-dephospho-CoA synthase
   ATP + Dephospho-CoA + H+ <-> Adenine + 2-(5-triphosphoribosyl)-3-dephospho-CoA  (cytosol)
   Genes: WP_001295473.1 or HMPREF9536_RS17725

6. Peptide-methionine thioredoxin-disulfide S-oxidoreductase
   H2O + Peptide-L-methionine + Oxidized thioredoxin <-> Peptide-L-methionine (R)-S-oxide + Reduced thioredoxin  (cytosol)
   Genes: HMPREF9536_RS13140
   MetaNetX MNXR85179

Subsystem: Others